Nucleotides and nucleic acids in Methylomonas koyamae
Subsystem of mko_3212model (xinlia/BuildGEM), a genome-scale metabolic model of Methylomonas koyamae. It holds 4 reactions.
The model file names no subsystems; reactions are grouped by the subsystem or pathway that their identifiers have in BiGG, VMH, KEGG or MetaCyc, so a group may be only a fragment of its pathway.

reaction | equation | compartment | EC | gene rule | PMID
3NUCLE4: 3  nucleotidase  guanosine 3  phosphate | Guanosine 3 phosphate C10H12N5O8P + H2O → Guanosine + Phosphate | cytosol | 3.1.3.6 | - | -
3NUCLE1: 3  nucleotidase  3  AMP | 3 AMP C10H12N5O7P + H2O → Adenosine + Phosphate | cytosol | 3.1.3.6 | - | -
3NUCLE3: 3  nucleotidase  3  cMP | 3 CMP C9H12N3O8P + H2O → Cytidine + Phosphate | cytosol | 3.1.3.6 | - | -
3NUCLE2: 3  nucleotidase  3  UMP | 3 UMP C9H11N2O9P + H2O → Phosphate + Uridine | cytosol | 3.1.3.6 | - | -